Pathway: Metabolic pathways - Streptococcus tangpeifui (part 2 of 3)
KEGG pathway stag01100
Organism: Streptococcus tangpeifui (Prokaryotes > Bacteria > Bacilli > Streptococcus)
Projected from a reference pathway through KEGG orthologs, so not all of it need apply to this organism.
Only part of this genome's gene assignments is listed here.

Glycogen biosynthesis, glucose-1P => glycogen/starch (module M00854, complete in this genome)
Step 5: Amylose <=> Starch (R02110, EC 2.4.1.18). Catalysed by 1,4-alpha-glucan branching enzyme: glgB (ACFSN5_04045).

Cysteine biosynthesis, serine => cysteine (module M00021, complete in this genome)
Step 1: L-Serine <=> O-Acetyl-L-serine. L-Serine + Acetyl-CoA <=> O-Acetyl-L-serine + CoA (R00586, EC 2.3.1.30). Catalysed by serine O-acetyltransferase: cysE (ACFSN5_09265).
Step 2: O-Acetyl-L-serine + Hydrogen sulfide <=> L-Cysteine. O-Acetyl-L-serine + Hydrogen sulfide <=> L-Cysteine + Acetate (R00897, EC 2.5.1.47). Catalysed by cysteine synthase: cysK (ACFSN5_08825).

Adenine ribonucleotide biosynthesis, IMP => ADP,ATP (module M00049, complete in this genome)
Step 1: IMP <=> N6-(1,2-Dicarboxyethyl)-AMP. Reaction R01135.
Step 2: N6-(1,2-Dicarboxyethyl)-AMP <=> AMP. N6-(1,2-Dicarboxyethyl)-AMP <=> Fumarate + AMP (R01083, EC 4.3.2.2). Catalysed by adenylosuccinate lyase: purB.
Step 3: AMP => ADP. Reaction R00127 or R00333.
Step 4: ADP <=> ATP. ATP + NDP <=> ADP + Nucleoside triphosphate (R00331, EC 2.7.4.6). Catalysed by nucleoside-diphosphate kinase: ndk.

Proline biosynthesis, glutamate => proline (module M00015, complete in this genome)
Step 1: L-Glutamate <=> L-Glutamyl 5-phosphate. ATP + L-Glutamate <=> ADP + L-Glutamyl 5-phosphate (R00239, EC 2.7.2.11). Catalysed by glutamate 5-kinase: proB (ACFSN5_01600).
Step 2: L-Glutamyl 5-phosphate <=> L-Glutamate 5-semialdehyde. Reaction R03313.
Step 3: L-Glutamate 5-semialdehyde <=> (S)-1-Pyrroline-5-carboxylate. L-Glutamate 5-semialdehyde <=> (S)-1-Pyrroline-5-carboxylate + H2O (R03314). Non-enzymatic.
Step 4: (S)-1-Pyrroline-5-carboxylate <=> L-Proline. L-Proline + NADP+ <=> (S)-1-Pyrroline-5-carboxylate + NADPH + H+ (R01251, EC 1.5.1.2). Catalysed by pyrroline-5-carboxylate reductase: proC (ACFSN5_09545).

dTDP-L-Rha biosynthesis, Glc-1P => dTDP-L-Rha (module M00793, complete in this genome)
Step 1: D-Glucose 1-phosphate <=> dTDP-glucose. Reaction R02328.
Step 2: dTDP-glucose <=> dTDP-4-oxo-6-deoxy-D-glucose. dTDP-glucose <=> dTDP-4-oxo-6-deoxy-D-glucose + H2O (R06513, EC 4.2.1.46). Catalysed by dTDP-glucose 4,6-dehydratase: rfbB (ACFSN5_06615).
Step 3: dTDP-4-oxo-6-deoxy-D-glucose <=> dTDP-4-dehydro-beta-L-rhamnose. Reaction R06514.
Step 4: dTDP-4-dehydro-beta-L-rhamnose <=> dTDP-L-rhamnose. dTDP-L-rhamnose + NADP+ <=> dTDP-4-dehydro-beta-L-rhamnose + NADPH + H+ (R02777, EC 1.1.1.133). Catalysed by dTDP-4-dehydrorhamnose reductase: rfbD (ACFSN5_03400).

Shikimate pathway, phosphoenolpyruvate + erythrose-4P => chorismate (module M00022, partly present)
Step 1: Phosphoenolpyruvate + D-Erythrose 4-phosphate <=> 2-Dehydro-3-deoxy-D-arabino-heptonate 7-phosphate. Phosphoenolpyruvate + D-Erythrose 4-phosphate + H2O <=> 2-Dehydro-3-deoxy-D-arabino-heptonate 7-phosphate + Orthophosphate (R01826, EC 2.5.1.54). Catalysed by 3-deoxy-7-phosphoheptulonate synthase: ACFSN5_02005.
Step 2: 2-Dehydro-3-deoxy-D-arabino-heptonate 7-phosphate <=> 3-Dehydroquinate. 2-Dehydro-3-deoxy-D-arabino-heptonate 7-phosphate <=> 3-Dehydroquinate + Orthophosphate (R03083, EC 4.2.3.4). Catalysed by 3-dehydroquinate synthase: aroB (ACFSN5_06045).
Step 3: 3-Dehydroquinate <=> 3-Dehydroshikimate. 3-Dehydroquinate <=> 3-Dehydroshikimate + H2O (R03084, EC 4.2.1.10). Catalysed by 3-dehydroquinate dehydratase I: aroD (ACFSN5_06055).
Step 4: 3-Dehydroshikimate <=> Shikimate. Reaction R02413.
Step 5: Shikimate <=> Shikimate 3-phosphate. Reaction R02412.
Step 6: Shikimate 3-phosphate <=> 5-O-(1-Carboxyvinyl)-3-phosphoshikimate. Phosphoenolpyruvate + Shikimate 3-phosphate <=> Orthophosphate + 5-O-(1-Carboxyvinyl)-3-phosphoshikimate (R03460, EC 2.5.1.19). Catalysed by 3-phosphoshikimate 1-carboxyvinyltransferase: aroA (ACFSN5_03615).
Step 7: 5-O-(1-Carboxyvinyl)-3-phosphoshikimate <=> Chorismate. 5-O-(1-Carboxyvinyl)-3-phosphoshikimate <=> Chorismate + Orthophosphate (R01714, EC 4.2.3.5). Catalysed by chorismate synthase: aroC (ACFSN5_06040).

Pentose phosphate pathway, non-oxidative phase, fructose-6P => ribose-5P (module M00007, partly present)
Step 1: D-Fructose 6-phosphate + D-Glyceraldehyde 3-phosphate <=> D-Erythrose 4-phosphate + D-Xylulose 5-phosphate (R01067, EC 2.2.1.1). Catalysed by transketolase: tkt (ACFSN5_01585).
Step 2: D-Erythrose 4-phosphate + D-Fructose 6-phosphate <=> Sedoheptulose 7-phosphate + D-Glyceraldehyde 3-phosphate. Reaction R08575.
Step 3: Sedoheptulose 7-phosphate + D-Glyceraldehyde 3-phosphate <=> D-Ribose 5-phosphate + D-Xylulose 5-phosphate (R01641, EC 2.2.1.1). Catalysed by transketolase: tkt.
Step 4: D-Xylulose 5-phosphate <=> D-Ribulose 5-phosphate. D-Ribulose 5-phosphate <=> D-Xylulose 5-phosphate (R01529, EC 5.1.3.1). Catalysed by ribulose-phosphate 3-epimerase: rpe (ACFSN5_01345), rpe (ACFSN5_03845).
Step 5: D-Ribulose 5-phosphate <=> D-Ribose 5-phosphate. D-Ribose 5-phosphate <=> D-Ribulose 5-phosphate (R01056, EC 5.3.1.6). Catalysed by ribose 5-phosphate isomerase A: rpiA (ACFSN5_06675); ribose 5-phosphate isomerase B: rpiB (ACFSN5_03850).

Ornithine-ammonia cycle (module M00978, partly present)
Step 1: Ammonia <=> L-Glutamine. ATP + L-Glutamate + Ammonia <=> ADP + Orthophosphate + L-Glutamine (R00253, EC 6.3.1.2). Catalysed by glutamine synthetase: glnA (ACFSN5_01410).
Step 2: L-Glutamine <=> Carbamoyl phosphate. 2 ATP + L-Glutamine + HCO3- + H2O <=> 2 ADP + Orthophosphate + L-Glutamate + Carbamoyl phosphate (R00575, EC 6.3.5.5). Catalysed by carbamoyl-phosphate synthase large subunit: carB (ACFSN5_05570).
Step 3: Carbamoyl phosphate <=> L-Citrulline. Carbamoyl phosphate + L-Ornithine <=> Orthophosphate + L-Citrulline (R01398, EC 2.1.3.3). Catalysed by ornithine carbamoyltransferase: argF (ACFSN5_07870).
Step 4: L-Citrulline <=> N-(L-Arginino)succinate. Reaction R01954.
Step 5: N-(L-Arginino)succinate <=> L-Arginine. N-(L-Arginino)succinate <=> Fumarate + L-Arginine (R01086, EC 4.3.2.1). Catalysed by argininosuccinate lyase: argH (ACFSN5_01145).
Step 6: L-Arginine <=> CO2 + Ammonia. Reaction R13308.

Pyrimidine ribonucleotide biosynthesis, UMP => UDP/UTP,CDP/CTP (module M00052, partly present)
Step 1: UMP <=> UDP. ATP + UMP <=> ADP + UDP (R00158, EC 2.7.4.22). Catalysed by uridylate kinase: pyrH (ACFSN5_02410).
Step 2: UDP <=> UTP. ATP + UDP <=> ADP + UTP (R00156, EC 2.7.4.6). Catalysed by nucleoside-diphosphate kinase: ndk.
Step 3: UTP <=> CTP. Reaction R00571 or R00573.
Step 4: CTP <=> CDP. ATP + CDP <=> ADP + CTP (R00570, EC 2.7.4.6). Catalysed by nucleoside-diphosphate kinase: ndk.

Isoleucine biosynthesis, pyruvate => 2-oxobutanoate (module M00535, partly present)
Step 1: Pyruvate <=> (R)-2-Methylmalate. Reaction R07399.
Step 2: (R)-2-Methylmalate <=> 2-Methylmaleate. (R)-2-Methylmalate <=> 2-Methylmaleate + H2O (R03896, EC 4.2.1.35). Catalysed by 3-isopropylmalate/(R)-2-methylmalate dehydratase large subunit: leuC; 3-isopropylmalate/(R)-2-methylmalate dehydratase small subunit: leuD.
Step 3: 2-Methylmaleate <=> D-erythro-3-Methylmalate. 2-Methylmaleate + H2O <=> D-erythro-3-Methylmalate (R03898, EC 4.2.1.35). Catalysed by 3-isopropylmalate/(R)-2-methylmalate dehydratase large subunit: leuC; 3-isopropylmalate/(R)-2-methylmalate dehydratase small subunit: leuD.
Step 4: D-erythro-3-Methylmalate <=> 2-Oxobutanoate. 2-Oxobutanoate + CO2 + NADH + H+ <=> D-erythro-3-Methylmalate + NAD+ (R00994, EC 1.1.1.85). Catalysed by 3-isopropylmalate dehydrogenase: leuB.

Serine biosynthesis, glycerate-3P => serine (module M00020, partly present)
Step 1: 3-Phospho-D-glycerate <=> 3-Phosphonooxypyruvate. Reaction R01513.
Step 2: 3-Phosphonooxypyruvate <=> O-Phospho-L-serine. O-Phospho-L-serine + 2-Oxoglutarate <=> 3-Phosphonooxypyruvate + L-Glutamate (R04173, EC 2.6.1.52). Catalysed by phosphoserine aminotransferase: serC (ACFSN5_02300).
Step 3: O-Phospho-L-serine <=> L-Serine. O-Phospho-L-serine + H2O <=> L-Serine + Orthophosphate (R00582, EC 3.1.3.3). Catalysed by phosphoserine phosphatase: serB (ACFSN5_06105).

Guanine ribonucleotide biosynthesis, IMP => GDP,GTP (module M00050, partly present)
Step 1: IMP <=> Xanthosine 5'-phosphate. Reaction R01130.
Step 2: Xanthosine 5'-phosphate <=> GMP. Reaction R01230 or R01231.
Step 3: GMP <=> GDP. ATP + GMP <=> ADP + GDP (R00332, EC 2.7.4.8). Catalysed by guanylate kinase: gmk (ACFSN5_08890).
Step 4: GDP <=> GTP. ATP + GDP <=> ADP + GTP (R00330, EC 2.7.4.6). Catalysed by nucleoside-diphosphate kinase: ndk.

Further reactions
* Acetyl-CoA <=> Malonyl-CoA. ATP + Acetyl-CoA + HCO3- <=> ADP + Orthophosphate + Malonyl-CoA (R00742, EC 6.4.1.2). Catalysed by acetyl-CoA carboxylase carboxyl transferase subunit beta: accD (ACFSN5_09175); acetyl-CoA carboxylase biotin carboxyl carrier protein: accB (ACFSN5_09190).
* Acetaldehyde <=> Acetyl-CoA. Acetaldehyde + CoA + NAD+ <=> Acetyl-CoA + NADH + H+ (R00228, EC 1.2.1.10). Catalysed by acetaldehyde dehydrogenase / alcohol dehydrogenase: adhE (ACFSN5_09285).
* Phosphoenolpyruvate <=> Oxaloacetate. Orthophosphate + Oxaloacetate <=> H2O + Phosphoenolpyruvate + CO2 (R00345, EC 4.1.1.31). Catalysed by phosphoenolpyruvate carboxylase: ppc (ACFSN5_07510).
* 2-Oxoglutarate <=> Isocitrate. Isocitrate + NADP+ <=> 2-Oxoglutarate + CO2 + NADPH + H+ (R00267, EC 1.1.1.42). Catalysed by isocitrate dehydrogenase: icd (ACFSN5_02295).
* Isocitrate <=> Oxalosuccinate. Isocitrate + NADP+ <=> Oxalosuccinate + NADPH + H+ (R01899, EC 1.1.1.42). Catalysed by isocitrate dehydrogenase: icd.
* Oxalosuccinate <=> 2-Oxoglutarate. Oxalosuccinate <=> 2-Oxoglutarate + CO2 (R00268, EC 1.1.1.42). Catalysed by isocitrate dehydrogenase: icd.
* 2-Oxoglutarate <=> L-Glutamate. L-Glutamate + NADP+ + H2O <=> 2-Oxoglutarate + Ammonia + NADPH + H+ (R00248, EC 1.4.1.4). Catalysed by glutamate dehydrogenase (NADP+): gdhA (ACFSN5_05445).
* 7,8-Dihydroneopterin <=> 6-(Hydroxymethyl)-7,8-dihydropterin. 7,8-Dihydroneopterin <=> Glycolaldehyde + 6-(Hydroxymethyl)-7,8-dihydropterin (R03504, EC 4.1.2.25). Catalysed by 7,8-dihydroneopterin aldolase/epimerase/oxygenase: folB (ACFSN5_04730).
* 6-(Hydroxymethyl)-7,8-dihydropterin <=> 6-Hydroxymethyl-7,8-dihydropterin diphosphate. ATP + 6-(Hydroxymethyl)-7,8-dihydropterin <=> AMP + 6-Hydroxymethyl-7,8-dihydropterin diphosphate (R03503, EC 2.7.6.3). Catalysed by 2-amino-4-hydroxy-6-hydroxymethyldihydropteridine diphosphokinase: folK (ACFSN5_04735).
* 6-(Hydroxymethyl)-7,8-dihydropterin <=> Dihydropteroate. 6-(Hydroxymethyl)-7,8-dihydropterin + 4-Aminobenzoate <=> Dihydropteroate + H2O (R03066, EC 2.5.1.15). Catalysed by dihydropteroate synthase: folP (ACFSN5_04725).
* 6-Hydroxymethyl-7,8-dihydropterin diphosphate <=> Dihydropteroate. 6-Hydroxymethyl-7,8-dihydropterin diphosphate + 4-Aminobenzoate <=> Diphosphate + Dihydropteroate (R03067, EC 2.5.1.15). Catalysed by dihydropteroate synthase: folP.
* L-Methionine <=> S-Adenosyl-L-methionine. Orthophosphate + Diphosphate + S-Adenosyl-L-methionine <=> ATP + L-Methionine + H2O (R00177, EC 2.5.1.6). Catalysed by S-adenosylmethionine synthetase: metK (ACFSN5_05840).
* (R)-Mevalonate <=> (R)-5-Phosphomevalonate. ATP + (R)-Mevalonate <=> ADP + (R)-5-Phosphomevalonate (R02245, EC 2.7.1.36). Catalysed by mevalonate kinase: mvk (ACFSN5_04650).
* Isopentenyl diphosphate <=> Dimethylallyl diphosphate (R01123, EC 5.3.3.2). Catalysed by isopentenyl-diphosphate Delta-isomerase: fni (ACFSN5_04665).
* D-Fructose 6-phosphate <=> D-Fructose 1,6-bisphosphate. ATP + D-Fructose 6-phosphate <=> ADP + D-Fructose 1,6-bisphosphate (R00756, EC 2.7.1.11). Catalysed by 6-phosphofructokinase 1: pfkA (ACFSN5_06470).
* Glycine <=> L-Serine. 5,10-Methylenetetrahydrofolate + Glycine + H2O <=> Tetrahydrofolate + L-Serine (R00945, EC 2.1.2.1). Catalysed by glycine hydroxymethyltransferase: glyA (ACFSN5_05285).
* L-Glutamate <=> L-Glutamyl-tRNA(Glu). tRNA(Glu) + L-Glutamate + ATP <=> L-Glutamyl-tRNA(Glu) + Diphosphate + AMP (R05578, EC 6.1.1.24). Catalysed by nondiscriminating glutamyl-tRNA synthetase: gltX (ACFSN5_01130).
* Glycine <=> Ammonia. Glycine + Tetrahydrofolate + NAD+ <=> 5,10-Methylenetetrahydrofolate + Ammonia + CO2 + NADH + H+ (R01221, EC 1.4.1.27). Catalysed by dihydrolipoyl dehydrogenase: lpdA (ACFSN5_03235).
* Malonyl-[acp] methyl ester <=> 3-Ketoglutaryl-[acp] methyl ester. Malonyl-[acp] methyl ester + Malonyl-[acyl-carrier protein] <=> 3-Ketoglutaryl-[acp] methyl ester + CO2 + Acyl-carrier protein (R10115, EC 2.3.1.179). Catalysed by 3-oxoacyl-[acyl-carrier-protein] synthase II: fabF.
* 3-Hydroxyglutaryl-[acp] methyl ester <=> Enoylglutaryl-[acp] methyl ester. 3-Hydroxyglutaryl-[acp] methyl ester <=> Enoylglutaryl-[acp] methyl ester + H2O (R10117, EC 4.2.1.59). Catalysed by 3-hydroxyacyl-[acyl-carrier-protein] dehydratase: fabZ.
* Glutaryl-[acp] methyl ester <=> 3-Ketopimeloyl-[acp] methyl ester. Glutaryl-[acp] methyl ester + Malonyl-[acyl-carrier protein] <=> 3-Ketopimeloyl-[acp] methyl ester + CO2 + Acyl-carrier protein (R10119, EC 2.3.1.179). Catalysed by 3-oxoacyl-[acyl-carrier-protein] synthase II: fabF.
* 3-Hydroxypimeloyl-[acp] methyl ester <=> Enoylpimeloyl-[acp] methyl ester. 3-Hydroxypimeloyl-[acp] methyl ester <=> Enoylpimeloyl-[acp] methyl ester + H2O (R10121, EC 4.2.1.59). Catalysed by 3-hydroxyacyl-[acyl-carrier-protein] dehydratase: fabZ.
* Guanosine <=> alpha-D-Ribose 1-phosphate. Guanosine + Orthophosphate <=> Guanine + alpha-D-Ribose 1-phosphate (R02147, EC 2.4.2.1). Catalysed by purine-nucleoside phosphorylase: deoD (ACFSN5_06645).
* Adenylyl-[sulfur-carrier protein] <=> Thiocarboxy-[sulfur-carrier protein]. [Enzyme]-S-sulfanylcysteine + Adenylyl-[sulfur-carrier protein] + Reduced acceptor <=> AMP + Thiocarboxy-[sulfur-carrier protein] + [Enzyme]-cysteine + Acceptor (R07461, EC 2.8.1.4). Catalysed by tRNA uracil 4-sulfurtransferase: thiI (ACFSN5_05670).
* (2S,4S)-4-Hydroxy-2,3,4,5-tetrahydrodipicolinate <=> 2,3,4,5-Tetrahydrodipicolinate. 2,3,4,5-Tetrahydrodipicolinate + NAD+ + H2O <=> (2S,4S)-4-Hydroxy-2,3,4,5-tetrahydrodipicolinate + NADH + H+ (R04198, EC 1.17.1.8). Catalysed by 4-hydroxy-tetrahydrodipicolinate reductase: dapB (ACFSN5_05510).
* (2S,4S)-4-Hydroxy-2,3,4,5-tetrahydrodipicolinate <=> 2,3,4,5-Tetrahydrodipicolinate. 2,3,4,5-Tetrahydrodipicolinate + NADP+ + H2O <=> (2S,4S)-4-Hydroxy-2,3,4,5-tetrahydrodipicolinate + NADPH + H+ (R04199, EC 1.17.1.8). Catalysed by 4-hydroxy-tetrahydrodipicolinate reductase: dapB.
* 2,3,4,5-Tetrahydrodipicolinate <=> N-Succinyl-2-L-amino-6-oxoheptanedioate. Succinyl-CoA + 2,3,4,5-Tetrahydrodipicolinate + H2O <=> CoA + N-Succinyl-2-L-amino-6-oxoheptanedioate (R04365, EC 2.3.1.117). Catalysed by 2,3,4,5-tetrahydropyridine-2,6-dicarboxylate N-succinyltransferase: dapD (ACFSN5_09935).
* L-Homoserine <=> O-Succinyl-L-homoserine. Succinyl-CoA + L-Homoserine <=> CoA + O-Succinyl-L-homoserine (R01777, EC 2.3.1.46). Catalysed by homoserine O-succinyltransferase/O-acetyltransferase: metA (ACFSN5_06330).
* L-Homoserine <=> O-Phospho-L-homoserine. ATP + L-Homoserine <=> ADP + O-Phospho-L-homoserine (R01771, EC 2.7.1.39). Catalysed by homoserine kinase: thrB (ACFSN5_04705).
* L-Homocysteine <=> L-Methionine. 5-Methyltetrahydropteroyltri-L-glutamate + L-Homocysteine <=> Tetrahydropteroyltri-L-glutamate + L-Methionine (R04405, EC 2.1.1.14). Catalysed by 5-methyltetrahydropteroyltriglutamate--homocysteine methyltransferase: metE (ACFSN5_06995).
* Deamino-NAD+ <=> NAD+. ATP + Deamino-NAD+ + Ammonia <=> AMP + Diphosphate + NAD+ (R00189, EC 6.3.1.5). Catalysed by NAD+ synthase: nadE (ACFSN5_01725).
* Enzyme N6-(dihydrolipoyl)lysine <=> Enzyme N6-(lipoyl)lysine. Enzyme N6-(dihydrolipoyl)lysine + NAD+ <=> Enzyme N6-(lipoyl)lysine + NADH + H+ (R07618, EC 1.8.1.4). Catalysed by dihydrolipoyl dehydrogenase: lpdA.
* N-Acetyl-L-glutamate <=> N-Acetyl-L-glutamate 5-phosphate. ATP + N-Acetyl-L-glutamate <=> ADP + N-Acetyl-L-glutamate 5-phosphate (R02649, EC 2.7.2.8). Catalysed by acetylglutamate kinase: argB (ACFSN5_07095).
* N-Acetyl-L-glutamate 5-phosphate <=> N-Acetyl-L-glutamate 5-semialdehyde. N-Acetyl-L-glutamate 5-semialdehyde + Orthophosphate + NADP+ <=> N-Acetyl-L-glutamate 5-phosphate + NADPH + H+ (R03443, EC 1.2.1.38). Catalysed by N-acetyl-gamma-glutamyl-phosphate reductase: argC (ACFSN5_07105).
* Indoleglycerol phosphate <=> Indole. Indoleglycerol phosphate <=> Indole + D-Glyceraldehyde 3-phosphate (R02340, EC 4.2.1.20). Catalysed by tryptophan synthase alpha chain: trpA.
* Acetyl phosphate <=> Acetyl-CoA. Acetyl-CoA + Orthophosphate <=> CoA + Acetyl phosphate (R00230, EC 2.3.1.8). Catalysed by phosphate acetyltransferase: pta (ACFSN5_04415).
* 2-Oxo-3-hydroxy-4-phosphobutanoate <=> O-Phospho-4-hydroxy-L-threonine. O-Phospho-4-hydroxy-L-threonine + 2-Oxoglutarate <=> 2-Oxo-3-hydroxy-4-phosphobutanoate + L-Glutamate (R05085, EC 2.6.1.52). Catalysed by phosphoserine aminotransferase: serC.
* (R)-5-Diphosphomevalonate <=> Isopentenyl diphosphate. ATP + (R)-5-Diphosphomevalonate <=> ADP + Orthophosphate + Isopentenyl diphosphate + CO2 (R01121, EC 4.1.1.33). Catalysed by diphosphomevalonate decarboxylase: mvaD (ACFSN5_04655).
* Adenosine <=> Inosine. Adenosine + H2O <=> Inosine + Ammonia (R01560, EC 3.5.4.4). Catalysed by adenosine deaminase: add (ACFSN5_06850).
* Inosine <=> Hypoxanthine. Inosine + Orthophosphate <=> Hypoxanthine + alpha-D-Ribose 1-phosphate (R01863, EC 2.4.2.1). Catalysed by purine-nucleoside phosphorylase: deoD.
* Thiamin monophosphate <=> Thiamine. Thiamin monophosphate + H2O <=> Thiamine + Orthophosphate (R02135, EC 3.1.3.100). Catalysed by ribosome biogenesis GTPase / thiamine phosphate phosphatase: rsgA (ACFSN5_01340).
* Thiamine <=> Thiamin diphosphate. ATP + Thiamine <=> AMP + Thiamin diphosphate (R00619, EC 2.7.6.2). Catalysed by thiamine pyrophosphokinase: ACFSN5_01350.
* (S)-Dihydroorotate <=> Orotate. (S)-Dihydroorotate + NAD+ <=> Orotate + H+ + NADH (R01869, EC 1.3.1.14). Catalysed by dihydroorotate dehydrogenase electron transfer subunit: ACFSN5_06605.
* Orotate + 5-Phospho-alpha-D-ribose 1-diphosphate <=> Orotidine 5'-phosphate. Orotidine 5'-phosphate + Diphosphate <=> Orotate + 5-Phospho-alpha-D-ribose 1-diphosphate (R01870, EC 2.4.2.10). Catalysed by orotate phosphoribosyltransferase: pyrE (ACFSN5_06590).
* Orotidine 5'-phosphate <=> UMP. Orotidine 5'-phosphate <=> UMP + CO2 (R00965, EC 4.1.1.23). Catalysed by orotidine-5'-phosphate decarboxylase: pyrF (ACFSN5_06595).
* L-Threonine <=> 2-Oxobutanoate. L-Threonine <=> 2-Oxobutanoate + Ammonia (R00996, EC 4.3.1.19). Catalysed by threonine dehydratase: ilvA (ACFSN5_01045).
* 7,8-Dihydroneopterin 3'-triphosphate <=> 6-Pyruvoyltetrahydropterin. 7,8-Dihydroneopterin 3'-triphosphate <=> 6-Pyruvoyltetrahydropterin + Triphosphate (R04286, EC 4.2.3.12). Catalysed by 6-pyruvoyltetrahydropterin/6-carboxytetrahydropterin synthase: queD.
* L-Tyrosine <=> 3-(4-Hydroxyphenyl)pyruvate. L-Tyrosine + 2-Oxoglutarate <=> 3-(4-Hydroxyphenyl)pyruvate + L-Glutamate (R00734, EC 2.6.1.9). Catalysed by histidinol-phosphate aminotransferase: hisC.
* O-Phospho-L-homoserine <=> L-Threonine. O-Phospho-L-homoserine + H2O <=> L-Threonine + Orthophosphate (R01466, EC 4.2.3.1). Catalysed by threonine synthase: thrC (ACFSN5_00550).
* L-Ascorbate 6-phosphate <=> 3-Dehydro-L-gulonate 6-phosphate. L-Ascorbate 6-phosphate + H2O <=> 3-Dehydro-L-gulonate 6-phosphate (R07677, EC 3.1.1.-). Catalysed by L-ascorbate 6-phosphate lactonase: ulaG (ACFSN5_08145).
* L-Serine <=> Pyruvate. L-Serine <=> Pyruvate + Ammonia (R00220, EC 4.3.1.19). Catalysed by threonine dehydratase: ilvA.
* L-Glutamate + L-Cysteine <=> gamma-L-Glutamyl-L-cysteine. ATP + L-Glutamate + L-Cysteine <=> ADP + Orthophosphate + gamma-L-Glutamyl-L-cysteine (R00894, EC 6.3.2.2). Catalysed by glutamate---cysteine ligase / glutathione synthase: gshAB (ACFSN5_09395).
* Dihydrolipoylprotein <=> Lipoylprotein. Dihydrolipoylprotein + NAD+ <=> Lipoylprotein + NADH + H+ (R03815, EC 1.8.1.4). Catalysed by dihydrolipoyl dehydrogenase: lpdA.
* UDP-alpha-D-galactose <=> UDP-glucose. UDP-glucose <=> UDP-alpha-D-galactose (R00291, EC 5.1.3.2). Catalysed by UDP-glucose 4-epimerase: galE (ACFSN5_03695).
* (S)-1-Pyrroline-5-carboxylate <=> L-Proline. L-Proline + NAD+ <=> (S)-1-Pyrroline-5-carboxylate + NADH + H+ (R01248, EC 1.5.1.2). Catalysed by pyrroline-5-carboxylate reductase: proC.
* Prephenate <=> Phenylpyruvate. Prephenate <=> Phenylpyruvate + H2O + CO2 (R01373, EC 4.2.1.51). Catalysed by prephenate dehydratase: pheA (ACFSN5_03625).
* Phenylpyruvate <=> L-Phenylalanine. L-Phenylalanine + 2-Oxoglutarate <=> Phenylpyruvate + L-Glutamate (R00694, EC 2.6.1.9). Catalysed by histidinol-phosphate aminotransferase: hisC.
* L-Arogenate <=> L-Phenylalanine. L-Arogenate <=> L-Phenylalanine + H2O + CO2 (R00691, EC 4.2.1.51). Catalysed by prephenate dehydratase: pheA.
* gamma-L-Glutamyl-L-cysteine <=> Glutathione. ATP + gamma-L-Glutamyl-L-cysteine + Glycine <=> ADP + Orthophosphate + Glutathione (R00497, EC 6.3.2.3). Catalysed by glutamate---cysteine ligase / glutathione synthase: gshAB.
* Starch <=> D-Glucose 1-phosphate. Starch + Orthophosphate <=> Amylose + D-Glucose 1-phosphate (R02111, EC 2.4.1.1). Catalysed by 4-alpha-glucanotransferase: malQ (ACFSN5_09380); pullulanase: pulA (ACFSN5_04040).
* 2-Oxoadipate <=> Glutaryl-CoA. 2-Oxoadipate + CoA + NAD+ <=> Glutaryl-CoA + CO2 + NADH + H+ (R01933, EC 1.2.1.-). Catalysed by dihydrolipoyl dehydrogenase: lpdA.
* Malonyl-[acyl-carrier protein] + Hexadecanoyl-[acp] <=> 3-Oxostearoyl-[acp]. Hexadecanoyl-[acp] + Malonyl-[acyl-carrier protein] <=> 3-Oxostearoyl-[acp] + Acyl-carrier protein + CO2 (R07762, EC 2.3.1.179). Catalysed by 3-oxoacyl-[acyl-carrier-protein] synthase II: fabF.
* (3R)-3-Hydroxyoctadecanoyl-[acyl-carrier protein] <=> (2E)-Octadecenoyl-[acp]. (3R)-3-Hydroxyoctadecanoyl-[acyl-carrier protein] <=> (2E)-Octadecenoyl-[acp] + H2O (R07764, EC 2.3.1.-, 4.2.1.-). Catalysed by 3-hydroxyacyl-[acyl-carrier-protein] dehydratase: fabZ.
* Octanoic acid <=> [Lipoyl-carrier protein E2]-N6-octanoyl-L-lysine. ATP + Octanoic acid + Lipoyl-carrier protein E2 <=> [Lipoyl-carrier protein E2]-N6-octanoyl-L-lysine + AMP + Diphosphate (R12429, EC 6.3.1.20). Catalysed by lipoate---protein ligase: ACFSN5_03240.
* Retinol <=> Retinal. Retinol + NAD+ <=> Retinal + NADH + H+ (R02124, EC 1.1.1.1). Catalysed by alcohol dehydrogenase, propanol-preferring: adhP (ACFSN5_07860).
* CoA <=> Acyl-carrier protein. CoA + Apo-[acyl-carrier protein] <=> Adenosine 3',5'-bisphosphate + Acyl-carrier protein (R01625, EC 2.7.8.7). Catalysed by holo-[acyl-carrier protein] synthase: acpS (ACFSN5_02015).
* Propanoyl-CoA <=> Propanoyl phosphate. Propanoyl-CoA + Orthophosphate <=> Propanoyl phosphate + CoA (R00921, EC 2.3.1.8). Catalysed by phosphate acetyltransferase: pta.
* L-Glutamate <=> L-Glutamine. L-Glutamine + H2O <=> L-Glutamate + Ammonia (R00256, EC 6.3.5.5). Catalysed by carbamoyl-phosphate synthase large subunit: carB.
* L-Glutamate <=> D-Glutamate (R00260, EC 5.1.1.3). Catalysed by glutamate racemase: racE (ACFSN5_07480).
* Pyridoxine <=> Pyridoxine phosphate. ATP + Pyridoxine <=> ADP + Pyridoxine phosphate (R01909, EC 2.7.1.35). Catalysed by pyridoxine kinase: ACFSN5_00910.
* Acetyl phosphate <=> Acetate. Acetyl phosphate + H2O <=> Acetate + Orthophosphate (R00317, EC 3.6.1.7). Catalysed by acylphosphatase: ACFSN5_02695.
* Pyruvate <=> Acetyl-CoA. Pyruvate + CoA + NAD+ <=> Acetyl-CoA + CO2 + NADH + H+ (R00209, EC 1.2.1.104). Catalysed by dihydrolipoyl dehydrogenase: lpdA; pyruvate dehydrogenase E2 component (dihydrolipoyllysine-residue acetyltransferase): ACFSN5_03230.
* Pyruvate <=> Acetyl-CoA. Acetyl-CoA + Formate <=> CoA + Pyruvate (R00212, EC 2.3.1.54). Catalysed by formate C-acetyltransferase: pflB (ACFSN5_01770).
* D-Alanine <=> O-D-Alanyl-poly(ribitol phosphate). ATP + D-Alanine + Poly(ribitol phosphate) <=> AMP + Diphosphate + O-D-Alanyl-poly(ribitol phosphate) (R02718, EC 6.1.1.13). Catalysed by D-alanine--poly(phosphoribitol) ligase subunit 1: dltA (ACFSN5_01205); D-alanine--poly(phosphoribitol) ligase subunit 2: dltC (ACFSN5_01215).
* Phosphoenolpyruvate <=> Pyruvate. Nucleoside triphosphate + Pyruvate <=> NDP + Phosphoenolpyruvate (R02320, EC 2.7.1.40). Catalysed by pyruvate kinase: pyk.
* 2-Oxoglutarate <=> Succinyl-CoA. 2-Oxoglutarate + CoA + NAD+ <=> Succinyl-CoA + CO2 + NADH + H+ (R08549, EC 1.2.1.105). Catalysed by dihydrolipoyl dehydrogenase: lpdA.
* (S)-Malate <=> (S)-Lactate. (S)-Malate <=> (S)-Lactate + CO2 (R11074, EC 4.1.1.101). Catalysed by malolactic enzyme: ACFSN5_07200.
* GDP <=> GTP. GTP + Pyruvate <=> GDP + Phosphoenolpyruvate (R00430, EC 2.7.1.40). Catalysed by pyruvate kinase: pyk.
* Guanine <=> GMP. GMP + Diphosphate <=> Guanine + 5-Phospho-alpha-D-ribose 1-diphosphate (R01229, EC 2.4.2.8). Catalysed by hypoxanthine phosphoribosyltransferase: hpt (ACFSN5_00075).
